Achromobacter xylosoxidans GCA_023703405.1 (cristalzucsd/Achromobacter_xylosoxidans): Nucleotide Salvage Pathway
Organism: Achromobacter xylosoxidans
126 reactions and 58 genes.
The model file names no subsystems; reactions are grouped by the subsystem or pathway that their identifiers have in BiGG, VMH, KEGG or MetaCyc, so a group may be only a fragment of its pathway.

- GDP + H2O -> H+ + Phosphate + GMP in the cytoplasm. Nucleoside diphosphatase  GDP (EC 3.6.1.6, 3.6.1.5, 3.6.1.42), no gene assigned.
- GMP + H2O -> Phosphate + Guanosine in the cytoplasm. 5'-nucleotidase (GMP) (EC 3.1.3.5), encoded by G_MCM2573663__46__1 or G_MCM2571730__46__1.
- ATP + Guanosine -> H+ + ADP + GMP in the cytoplasm. Guanosine kinase (EC 2.7.1.73), no gene assigned.
- ATP + GMP <-> ADP + GDP in the cytoplasm. Guanylate kinase (GMP:ATP) (EC 2.7.4.8), encoded by G_MCM2571781__46__1.
- H2O + UDP -> H+ + UMP + Phosphate in the cytoplasm. Nucleoside diphosphatase  UDP (EC 3.6.1.6, 3.6.1.5, 3.1.3.2, 3.6.1.9), encoded by G_MCM2575173__46__1 or G_MCM2574062__46__1.
- UMP + H2O -> Phosphate + Uridine in the cytoplasm. 5'-nucleotidase (UMP) (EC 3.1.3.5), encoded by G_MCM2573663__46__1 or G_MCM2571730__46__1.
- Phosphate + Uridine <-> Alpha-D-Ribose 1-phosphate + Uracil in the cytoplasm. Pyrimidine-nucleoside phosphorylase (uracil) (EC 2.4.2.3, 2.4.2.2), no gene assigned.
- Phosphate + Adenosine <-> Alpha-D-Ribose 1-phosphate + Adenine in the cytoplasm. Purine-nucleoside phosphorylase (Adenosine) (EC 2.4.2.1), no gene assigned.
- Phosphate + Deoxyadenosine <-> 2-Deoxy-D-ribose 1-phosphate + Adenine in the cytoplasm. Purine-nucleoside phosphorylase (Deoxyadenosine) (EC 2.4.2.1), no gene assigned.
- Deoxyuridine + Phosphate <-> 2-Deoxy-D-ribose 1-phosphate + Uracil in the cytoplasm. Deoxyuridine phosphorylase (EC 2.4.2.3, 2.4.2.1, 2.4.2.4, 2.4.2.2), no gene assigned.
- Phosphate + Thymidine <-> 2-Deoxy-D-ribose 1-phosphate + Thymine in the cytoplasm. Thymidine phosphorylase (EC 2.4.2.4, 2.4.2.2), no gene assigned.
- Uracil + 5-Phospho-alpha-D-ribose 1-diphosphate -> UMP + Diphosphate in the cytoplasm. Uracil phosphoribosyltransferase (EC 2.4.2.9), encoded by G_MCM2571835__46__1.
- UMP + ATP <-> ADP + UDP in the cytoplasm. UMP kinase (EC 2.7.4.4, 2.7.4.22, 2.7.4.14), encoded by G_MCM2574054__46__1.
- NAD+ + 5,6-dihydrouracil <-> H+ + Uracil + NADH in the cytoplasm. Dihydrouracil dehydrogenase (NAD) (EC 1.3.1.1), encoded by G_MCM2569547__46__1.
- H+ + O2 + Uracil + NADH -> Ureidoacrylate peracid + NAD+ in the cytoplasm. Pyrimidine oxygenase, encoded by G_MCM2572348__46__1.
- 5-Phospho-alpha-D-ribose 1-diphosphate + Adenine -> Diphosphate + AMP in the cytoplasm. Adenine phosphoribosyltransferase (EC 2.4.2.8, 2.4.2.7), encoded by G_MCM2572212__46__1.
- H+ + H2O + Adenine -> Ammonium + Hypoxanthine in the cytoplasm. Adenine deaminase (EC 3.5.4.2), no gene assigned.
- 5-Phospho-alpha-D-ribose 1-diphosphate + Hypoxanthine -> IMP + Diphosphate in the cytoplasm. Hypoxanthine phosphoribosyltransferase (Hypoxanthine) (EC 2.4.2.8), no gene assigned.
- IMP + H2O -> Phosphate + Inosine in the cytoplasm. 5'-nucleotidase (IMP) (EC 3.1.3.5, 3.1.3.99), encoded by G_MCM2573663__46__1 or G_MCM2571730__46__1.
- Phosphate + Inosine <-> Alpha-D-Ribose 1-phosphate + Hypoxanthine in the cytoplasm. Purine-nucleoside phosphorylase (Inosine) (EC 2.4.2.15, 2.4.2.1), no gene assigned.
- NAD+ + H2O + Hypoxanthine -> H+ + Xanthine + NADH in the cytoplasm. Hypoxanthine dehydrogenase (EC 1.17.1.4), encoded by G_MCM2574167__46__1.
- Xanthine + 5-Phospho-alpha-D-ribose 1-diphosphate -> Diphosphate + Xanthosine 5'-phosphate in the cytoplasm. Xanthine phosphoribosyltransferase (EC 2.4.2.8, 2.4.2.22), encoded by G_MCM2573745__46__1.
- Xanthosine 5'-phosphate + H2O -> Xanthosine + Phosphate in the cytoplasm. 5'-nucleotidase (XMP) (EC 3.1.3.5), encoded by G_MCM2573663__46__1 or G_MCM2571730__46__1.
- Xanthine + NAD+ + H2O -> H+ + NADH + Urate in the cytoplasm. Xanthine dehydrogenase (EC 1.17.1.4), encoded by G_MCM2574167__46__1.
- ATP + Inosine -> H+ + IMP + ADP in the cytoplasm. Insosine kinase (EC 2.7.1.73), no gene assigned.
- ATP + Uridine -> H+ + UMP + ADP in the cytoplasm. Uridine kinase  ATPUridine (EC 2.7.1.48, 2.7.1.213), no gene assigned.
- H2O + GTP -> Inorganic triphosphate + Guanosine in the cytoplasm. Nucleoside triphosphate tripolyhydrolase, encoded by G_MCM2570088__46__1.
- ADP + Reduced thioredoxin -> DADP + Oxidized thioredoxin + H2O in the cytoplasm. Ribonucleoside-diphosphate reductase (ADP) (EC 1.17.4.1), encoded by G_MCM2570860__46__1 and G_MCM2570859__46__1.
- DADP + ATP <-> ADP + DATP in the cytoplasm. Nucleoside-diphosphate kinase (ATP:dADP) (EC 2.7.4.6), encoded by G_MCM2573730__46__1.
- H+ + DATP + H2O -> Ammonium + DITP(4-) in the cytoplasm. DATP amine hydrolysis (spontaneous), spontaneous (no gene).
- DITP(4-) + H2O -> H+ + DIMP C10H12N4O7P + Diphosphate in the cytoplasm. Nucleoside triphosphate pyrophosphorylase (ditp) (EC 3.6.1.66, 3.6.1.-), encoded by G_MCM2571799__46__1.
- DIMP C10H12N4O7P + H2O -> Phosphate + Deoxyinosine in the cytoplasm. 5'-nucleotidase (dIMP), encoded by G_MCM2571730__46__1.
- DATP + H2O -> H+ + Diphosphate + DAMP in the cytoplasm. Nucleoside triphosphate pyrophosphorylase (datp) (EC 3.6.1.19, 3.6.1.9), encoded by G_MCM2574062__46__1.
- H2O + DAMP -> Phosphate + Deoxyadenosine in the cytoplasm. 5'-nucleotidase (dAMP) (EC 3.1.3.5, 3.1.3.89), encoded by G_MCM2571730__46__1.
- H+ + Deoxyadenosine + H2O -> Ammonium + Deoxyinosine in the cytoplasm. Deoxyadenosine deaminase (EC 3.5.4.4), encoded by G_MCM2573391__46__1.
- ATP + DAMP <-> DADP + ADP in the cytoplasm. Deoxyadenylate kinase (EC 2.7.4.11, 2.7.4.13, 2.7.4.3), encoded by G_MCM2573404__46__1.
- Reduced thioredoxin + UDP -> DUDP + Oxidized thioredoxin + H2O in the cytoplasm. Ribonucleoside-diphosphate reductase (UDP) (EC 1.17.4.1), encoded by G_MCM2570860__46__1 and G_MCM2570859__46__1.
- DUDP + ATP <-> DUTP + ADP in the cytoplasm. Nucleoside-diphosphate kinase (ATP:dUDP) (EC 2.7.4.6), encoded by G_MCM2573730__46__1.
- DUTP + H2O -> H+ + Diphosphate + DUMP in the cytoplasm. DUTP diphosphatase (EC 3.6.1.-, 3.6.1.23, 3.6.1.9), encoded by G_MCM2572533__46__1 or G_MCM2574062__46__1.
- 5,10-Methylenetetrahydrofolate + DUMP -> DTMP + 7,8-Dihydrofolate in the cytoplasm. Thymidylate synthase (EC 2.1.1.45), encoded by G_MCM2571597__46__1.
- DTMP + H2O -> Phosphate + Thymidine in the cytoplasm. 5'-nucleotidase (dTMP) (EC 3.1.3.35, 3.1.3.89, 3.1.3.5), encoded by G_MCM2571730__46__1.
- Thymidine + ATP -> H+ + ADP + DTMP in the cytoplasm. Thymidine kinase (ATP:thymidine) (EC 2.7.1.145, 2.7.1.21), encoded by G_MCM2574785__46__1 or G_MCM2571652__46__1.
- ATP + DTMP <-> ADP + DTDP in the cytoplasm. DTMP kinase (EC 2.7.4.13, 2.7.4.12, 2.7.4.9), encoded by G_MCM2574022__46__1.
- ATP + DTDP <-> ADP + DTTP in the cytoplasm. Nucleoside-diphosphate kinase (ATP:dTDP) (EC 2.7.4.6), encoded by G_MCM2573730__46__1.
- DTTP + H2O -> H+ + DTMP + Diphosphate in the cytoplasm. Nucleoside triphosphate pyrophosphorylase (dttp) (EC 3.6.1.19, 3.6.1.9), encoded by G_MCM2574062__46__1.
- Phosphoenolpyruvate + H+ + DTDP -> DTTP + Pyruvate in the cytoplasm. RE2954, encoded by G_MCM2571258__46__1.
- H2O + DUMP -> Deoxyuridine + Phosphate in the cytoplasm. 5'-nucleotidase (dUMP) (EC 3.1.3.5, 3.1.3.89), encoded by G_MCM2573663__46__1 or G_MCM2571730__46__1.
- Deoxyuridine + ATP -> H+ + ADP + DUMP in the cytoplasm. Deoxyuridine kinase (ATP:Deoxyuridine) (EC 2.7.1.145, 2.7.1.21), encoded by G_MCM2572282__46__1.
- H2O + CMP -> Cytidine + Phosphate in the cytoplasm. 5'-nucleotidase (CMP) (EC 3.1.3.5, 3.1.3.91), encoded by G_MCM2571730__46__1.
- Cytidine + GTP -> H+ + GDP + CMP in the cytoplasm. Cytidine kinase (GTP) (EC 2.7.1.48, 2.7.1.213), encoded by G_MCM2573513__46__1.
- Cytidine + ATP -> H+ + ADP + CMP in the cytoplasm. ATP:cytidine 5'-phosphotransferase (EC 2.7.1.48, 2.7.1.213), no gene assigned.
- H2O + AMP -> Phosphate + Adenosine in the cytoplasm. 5'-nucleotidase (AMP) (EC 3.1.3.5), encoded by G_MCM2573663__46__1 or G_MCM2571730__46__1.
- ATP + Adenosine -> H+ + ADP + AMP in the cytoplasm. Adenosine kinase (EC 2.7.1.74, 2.7.1.20), encoded by G_MCM2573404__46__1.
- H+ + Adenosine + H2O -> Ammonium + Inosine in the cytoplasm. Adenosine deaminase (EC 3.5.4.4), encoded by G_MCM2573391__46__1.
- ATP + AMP <-> 2 ADP in the cytoplasm. Adenylate kinase (EC 2.7.4.3), encoded by G_MCM2573404__46__1.
- ATP + UDP <-> ADP + UTP in the cytoplasm. Nucleoside-diphosphate kinase (ATP:UDP) (EC 2.7.4.6), encoded by G_MCM2573730__46__1.
- 2 Flavodoxin reduced + 2 H+ + UTP -> DUTP + H2O + 2 Flavodoxin semi oxidized in the cytoplasm. Ribonucleoside-triphosphate reductase (UTP) (flavodoxin), encoded by G_MCM2569545__46__1.
- UTP + H2O -> H+ + UMP + Diphosphate in the cytoplasm. Nucleoside triphosphate pyrophosphorylase (utp) (EC 3.6.1.8, 3.6.1.9), encoded by G_MCM2574062__46__1.
- ATP + GDP <-> ADP + GTP in the cytoplasm. Nucleoside-diphosphate kinase (ATP:GDP) (EC 2.7.4.6), encoded by G_MCM2573730__46__1.
- ADPribose + H2O -> Alpha-D-Ribose 5-phosphate + 2 H+ + AMP in the cytoplasm. ADPribose diphosphatase (EC 3.6.1.13), encoded by G_MCM2569867__46__1 or G_MCM2573455__46__1.
- H2O + AMP -> Alpha-D-Ribose 5-phosphate + Adenine in the cytoplasm. AMP nucleosidase (EC 3.2.2.4), encoded by G_MCM2571792__46__1.
- H+ + H2O + Cytosine -> Ammonium + Uracil in the cytoplasm. Cytosine deaminase (EC 3.5.4.1), encoded by G_MCM2572886__46__1 or G_MCM2572886__46__1 or G_MCM2571975__46__1.
- H2O + P1,P5-Bis(5'-adenosyl) pentaphosphate -> 2 H+ + ADP + ATP in the cytoplasm. Ap5A hydrolase (EC 3.6.1.61), encoded by G_MCM2575581__46__1.
- ATP -> Diphosphate + CAMP in the cytoplasm. Adenylate cyclase (EC 4.6.1.1), encoded by G_MCM2571653__46__1 or G_MCM2571653__46__1 or G_MCM2572195__46__1.
- H2O + CAMP -> H+ + AMP in the cytoplasm. 3',5'-cyclic-nucleotide phosphodiesterase (EC 3.1.4.53, 3.1.4.17), encoded by G_MCM2572670__46__1.
- H2O + GTP -> H+ + Phosphate + GDP in the cytoplasm. Nucleoside-triphosphatase (GTP) (EC 3.6.1.5, 3.6.5.5, 3.6.1.15, 3.6.5.3, 3.6.5.1, 3.6.5.2, 3.6.5.6, 3.6.5.4), encoded by G_MCM2571059__46__1 or G_MCM2575280__46__1 or G_MCM2570184__46__1 or G_MCM2573740__46__1.
- GTP + AMP <-> ADP + GDP in the cytoplasm. Adentylate kinase (GTP) (EC 2.7.4.10, 2.7.4.4), encoded by G_MCM2573404__46__1.
- P1,P4-Bis(5'-guanosyl) tetraphosphate + H2O -> 2 H+ + 2 GDP in the cytoplasm. Gp4G hydrolase, encoded by G_MCM2575581__46__1.
- ATP + CMP <-> ADP + CDP in the cytoplasm. Cytidylate kinase (CMP) (EC 2.7.4.25, 2.7.4.14), encoded by G_MCM2571093__46__1.
- H2O + CDP -> H+ + Phosphate + CMP in the cytoplasm. CDP phosphohydrolase (EC 3.6.1.6, 3.6.1.5), no gene assigned.
- Reduced thioredoxin + CDP -> Oxidized thioredoxin + H2O + DCDP in the cytoplasm. Ribonucleoside-diphosphate reductase (CDP) (EC 1.17.4.1), encoded by G_MCM2570860__46__1 and G_MCM2570859__46__1.
- ATP + DCDP <-> ADP + DCTP in the cytoplasm. Nucleoside-diphosphate kinase (ATP:dCDP) (EC 2.7.4.6), encoded by G_MCM2573730__46__1.
- H+ + DCTP + H2O -> DUTP + Ammonium in the cytoplasm. DCTP deaminase (EC 3.5.4.13), encoded by G_MCM2571572__46__1.
- DCTP + H2O -> H+ + Diphosphate + DCMP in the cytoplasm. Nucleoside triphosphate pyrophosphorylase (dctp) (EC 3.6.1.9, 3.6.1.12, 3.6.1.65), encoded by G_MCM2574062__46__1.
- ATP + DCMP <-> ADP + DCDP in the cytoplasm. Cytidylate kinase (dCMP) (EC 2.7.4.13, 2.7.4.14, 2.7.4.25), encoded by G_MCM2571093__46__1.
- DCMP + H2O -> Phosphate + Deoxycytidine in the cytoplasm. 5'-nucleotidase (dCMP) (EC 3.1.3.5, 3.1.3.89), encoded by G_MCM2573663__46__1 or G_MCM2571730__46__1.
- ATP + CDP <-> CTP + ADP in the cytoplasm. Nucleoside-diphosphate kinase (ATP:CDP) (EC 2.7.4.6), encoded by G_MCM2573730__46__1.
- CTP + H2O -> H+ + Phosphate + CDP in the cytoplasm. Nucleoside-triphosphatase (CTP) (EC 3.6.1.5, 3.6.1.15), encoded by G_MCM2571059__46__1.
- Glutaredoxin (reduced) + CDP -> H2O + DCDP + Glutaredoxin (oxidized) in the cytoplasm. Ribonucleoside-diphosphate reductase (CDP) (glutaredoxin), encoded by G_MCM2570860__46__1.
- Phosphoenolpyruvate + H+ + CDP -> CTP + Pyruvate in the cytoplasm. Pyruvate kinase(4) (EC 2.7.1.40), encoded by G_MCM2571258__46__1.
- 2 Flavodoxin reduced + 2 H+ + CTP -> DCTP + H2O + 2 Flavodoxin semi oxidized in the cytoplasm. Ribonucleoside-triphosphate reductase (CTP) (flavodoxin), encoded by G_MCM2569545__46__1.
- CTP + H2O -> H+ + Diphosphate + CMP in the cytoplasm. Nucleoside triphosphate pyrophosphorylase (ctp) (EC 3.6.1.8, 3.6.1.9, 3.6.1.65), encoded by G_MCM2574062__46__1.
- H2O + DGMP -> Deoxyguanosine + Phosphate in the periplasm. 5'-nucleotidase (dGMP) (EC 3.1.3.5, 3.1.3.89), encoded by G_MCM2573663__46__1 or G_MCM2571730__46__1.
- Glutaredoxin (reduced) + UDP -> DUDP + H2O + Glutaredoxin (oxidized) in the cytoplasm. Ribonucleoside-diphosphate reductase (UDP) (glutaredoxin), encoded by G_MCM2570860__46__1.
- ADP + Glutaredoxin (reduced) -> DADP + H2O + Glutaredoxin (oxidized) in the cytoplasm. Ribonucleoside-diphosphate reductase (ADP) (glutaredoxin), encoded by (G_MCM2570859__46__1 and G_MCM2570860__46__1) or (G_MCM2572387__46__1 and G_MCM2572389__46__1).
- Glutaredoxin (reduced) + GDP -> DGDP + H2O + Glutaredoxin (oxidized) in the cytoplasm. Ribonucleoside-diphosphate reductase (GDP) (glutaredoxin), encoded by (G_MCM2570859__46__1 and G_MCM2570860__46__1) or (G_MCM2572387__46__1 and G_MCM2572389__46__1).
- DGDP + ATP <-> ADP + DGTP in the cytoplasm. Nucleoside-diphosphate kinase (ATP:dGDP) (EC 2.7.4.6), encoded by G_MCM2573730__46__1.
- H2O + DGTP -> Inorganic triphosphate + Deoxyguanosine in the cytoplasm. Nucleoside triphosphate tripolyhydrolase (EC 3.1.5.1), encoded by G_MCM2570088__46__1.
- H2O + DGTP -> H+ + Diphosphate + DGMP in the cytoplasm. Nucleoside triphosphate pyrophosphorylase (dgtp) (EC 3.6.1.-, 3.6.1.19, 3.6.1.9), encoded by G_MCM2574062__46__1.
- DGMP + H2O -> Phosphate + Deoxyguanosine in the cytoplasm. 5'-nucleotidase (dGMP) (EC 3.1.3.5, 3.1.3.89), encoded by G_MCM2573663__46__1 or G_MCM2571730__46__1.
- ATP + DGMP <-> ADP + DGDP in the cytoplasm. Deoxyguanylate kinase (dGMP:ATP) (EC 2.7.4.13, 2.7.4.12, 2.7.4.8), encoded by G_MCM2571781__46__1.
- GTP -> Diphosphate + 3',5'-Cyclic GMP in the cytoplasm. Guanylate cyclase (EC 4.6.1.2, 4.6.1.1), encoded by G_MCM2571653__46__1 or G_MCM2571653__46__1 or G_MCM2572195__46__1.
- H2O + 3',5'-Cyclic GMP -> H+ + GMP in the cytoplasm. 3',5'-cyclic-nucleotide phosphodiesterase (EC 3.1.4.35, 3.1.4.17), encoded by G_MCM2572670__46__1.
- H+ + ATP + H2O -> Ammonium + ITP in the cytoplasm. ATP amine hydrolysis (spontaneous) (EC 3.5.4.17, 3.5.4.18), spontaneous (no gene).
- ITP + AMP <-> ADP + IDP in the cytoplasm. Adentylate kinase (ITP), encoded by G_MCM2573404__46__1.
- H2O + ITP -> H+ + Phosphate + IDP in the cytoplasm. Nucleoside-triphosphatase (ITP) (EC 3.6.1.5), encoded by G_MCM2571059__46__1.
- H2O + ITP -> H+ + IMP + Diphosphate in the cytoplasm. Nucleoside triphosphate pyrophosphorylase (itp) (EC 3.6.1.8, 3.6.1.-, 3.6.1.9), encoded by G_MCM2574062__46__1.
- H2O + Xanthosine 5'-phosphate -> Xanthosine + Phosphate in the periplasm. 5'-nucleotidase (XMP) (EC 3.1.3.5), encoded by G_MCM2573663__46__1 or G_MCM2571730__46__1.
- DUMP + H2O -> Deoxyuridine + Phosphate in the periplasm. 5'-nucleotidase (dUMP) (EC 3.1.3.5, 3.1.3.89), encoded by G_MCM2573663__46__1 or G_MCM2571730__46__1.
- H2O + UMP -> Uridine + Phosphate in the periplasm. 5'-nucleotidase (UMP) (EC 3.1.3.5), encoded by G_MCM2573663__46__1 or G_MCM2571730__46__1.
- H2O + DCMP -> Deoxycytidine + Phosphate in the periplasm. 5'-nucleotidase (dCMP) (EC 3.1.3.5, 3.1.3.89), encoded by G_MCM2573663__46__1 or G_MCM2571730__46__1.
- H2O + CMP -> Cytidine + Phosphate in the periplasm. 5'-nucleotidase (CMP) (EC 3.1.3.5, 3.1.3.91), encoded by G_MCM2573663__46__1 or G_MCM2571730__46__1.
- H2O + DTMP -> Thymidine + Phosphate in the periplasm. 5'-nucleotidase (dTMP) (EC 3.1.3.35, 3.1.3.89, 3.1.3.5), encoded by G_MCM2573663__46__1 or G_MCM2571730__46__1.
- H2O + DAMP -> Phosphate + Deoxyadenosine in the periplasm. 5'-nucleotidase (dAMP) (EC 3.1.3.5, 3.1.3.89), encoded by G_MCM2573663__46__1 or G_MCM2571730__46__1.
- H2O + AMP -> Adenosine + Phosphate in the periplasm. 5'-nucleotidase (AMP) (EC 3.1.3.5), encoded by G_MCM2573663__46__1 or G_MCM2571730__46__1.
- H2O + GMP -> Guanosine + Phosphate in the periplasm. 5'-nucleotidase (GMP) (EC 3.1.3.5), encoded by G_MCM2573663__46__1 or G_MCM2571730__46__1.
- GDP + Reduced thioredoxin -> DGDP + Oxidized thioredoxin + H2O in the cytoplasm. Ribonucleoside-diphosphate reductase (GDP) (EC 1.17.4.1), encoded by G_MCM2570860__46__1 and G_MCM2570859__46__1.
- Guanine + 5-Phospho-alpha-D-ribose 1-diphosphate -> Diphosphate + GMP in the cytoplasm. Guanine phosphoribosyltransferase (EC 2.4.2.8, 2.4.2.7, 2.4.2.22), encoded by G_MCM2573745__46__1 or G_MCM2572212__46__1.
- H2O + IMP -> Inosine + Phosphate in the periplasm. 5'-nucleotidase (IMP) (EC 3.1.3.5, 3.1.3.99), encoded by G_MCM2573663__46__1 or G_MCM2571730__46__1.
- 2 GTP -> Cyclic diguanosine monophosphate + 2 Diphosphate in the cytoplasm. Diguanylate cyclase, encoded by G_MCM2572255__46__1 or G_MCM2571406__46__1 or G_MCM2570281__46__1 or G_MCM2574661__46__1 or G_MCM2575475__46__1.
- 5-Phosphoguanylyl(3->5)guanosine + H2O -> H+ + 2 GMP in the cytoplasm. Linear diguanylate phosphodiesterase, encoded by G_MCM2570683__46__1.
- 2 Flavodoxin reduced + 2 H+ + ATP -> DATP + H2O + 2 Flavodoxin semi oxidized in the cytoplasm. Ribonucleoside-triphosphate reductase (ATP) (flavodoxin), encoded by G_MCM2569545__46__1.
- 2 Flavodoxin reduced + 2 H+ + GTP -> H2O + 2 Flavodoxin semi oxidized + DGTP in the cytoplasm. Ribonucleoside-triphosphate reductase (GTP) (flavodoxin), encoded by G_MCM2569545__46__1.
- H+ + 2 ATP -> Diphosphate + P1,P4-Bis(5'-adenosyl) tetraphosphate in the cytoplasm. Ap4A synthetase (EC 2.7.7), encoded by G_MCM2573290__46__1.
- H2O + P1,P4-Bis(5'-adenosyl) tetraphosphate -> 2 H+ + 2 ADP in the cytoplasm. Ap4A hydrolase (EC 3.6.1.41), encoded by G_MCM2575581__46__1.
- Phosphoenolpyruvate + H+ + UDP -> UTP + Pyruvate in the cytoplasm. Pyruvate kinase(2) (EC 2.7.1.40), encoded by G_MCM2571258__46__1.
- Phosphoenolpyruvate + H+ + GDP -> GTP + Pyruvate in the cytoplasm. Pyruvate kinase(3) (EC 2.7.1.40), encoded by G_MCM2571258__46__1.
- H+ + ATP + Nicotinate D-ribonucleotide <-> Diphosphate + Deamino-NAD+ in the cytoplasm. Nicotinate-nucleotide adenylyltransferase (EC 2.7.7.18, 2.7.7.1), encoded by G_MCM2575262__46__1.
- H+ + H2O + GTP -> XTP + Ammonium in the cytoplasm. GTP amine hydrolysis (spontaneous), encoded by G_MCM2572159__46__1.
- XTP + H2O -> H+ + Diphosphate + Xanthosine 5'-phosphate in the cytoplasm. Nucleoside triphosphate pyrophosphorylase (xtp) (EC 3.6.1.66, 3.6.1.-), encoded by G_MCM2571799__46__1.
- ATP + H2O -> H+ + Diphosphate + AMP in the cytoplasm. Nucleoside triphosphate pyrophosphorylase (atp) (EC 3.6.1.8, 3.6.1.9), encoded by G_MCM2574062__46__1.
- H2O + GTP -> H+ + Diphosphate + GMP in the cytoplasm. Nucleoside triphosphate pyrophosphorylase (gtp) (EC 3.6.1.8, 3.6.1.-, 3.6.1.9), encoded by G_MCM2574062__46__1.
- NADH + Peroxyaminoacrylate -> NAD+ + H2O + 3-Aminoacrylate in the cytoplasm. Peroxyaminoacrylate reductase, encoded by G_MCM2575189__46__1.
- H+ + H2O + 3-Aminoacrylate -> Ammonium + Malonate semialdehyde in the cytoplasm. 3-aminoacrylate hydrolase (EC 3.5.1.-), encoded by G_MCM2574782__46__1.
- H+ + Malonate semialdehyde + NADPH -> NADP+ + 3-Hydroxypropanoate in the cytoplasm. Malonic semialdehyde reductase (EC 1.1.1.298, 1.1.1.-), encoded by G_MCM2575295__46__1.
- 2 H+ + Carbamate -> Ammonium + CO2 in the cytoplasm. Carbamate deaminase (EC 4.2.1.104, 3.5.1.110), encoded by G_MCM2575474__46__1.

Genes: G_MCM2573513__46__1, G_MCM2573745__46__1, G_MCM2573730__46__1, G_MCM2575173__46__1, G_MCM2574062__46__1, G_MCM2570088__46__1, G_MCM2570860__46__1, G_MCM2570859__46__1, G_MCM2571597__46__1, G_MCM2574785__46__1, G_MCM2571652__46__1, G_MCM2573404__46__1, G_MCM2573663__46__1, G_MCM2571730__46__1, G_MCM2574054__46__1, G_MCM2571835__46__1, G_MCM2572212__46__1, G_MCM2569867__46__1, G_MCM2573455__46__1, G_MCM2571792__46__1, G_MCM2571572__46__1, G_MCM2572886__46__1, G_MCM2571975__46__1, G_MCM2575581__46__1, G_MCM2571653__46__1, G_MCM2572195__46__1, G_MCM2571059__46__1, G_MCM2575280__46__1, G_MCM2570184__46__1, G_MCM2573740__46__1, G_MCM2571093__46__1, G_MCM2572387__46__1, G_MCM2572389__46__1, G_MCM2571799__46__1, G_MCM2572533__46__1, G_MCM2572670__46__1, G_MCM2572255__46__1, G_MCM2571406__46__1, G_MCM2570281__46__1, G_MCM2574661__46__1, G_MCM2575475__46__1, G_MCM2570683__46__1, G_MCM2569545__46__1, G_MCM2571258__46__1, G_MCM2573290__46__1, G_MCM2575262__46__1, G_MCM2571781__46__1, G_MCM2572159__46__1, G_MCM2573391__46__1, G_MCM2575189__46__1, G_MCM2574022__46__1, G_MCM2572282__46__1, G_MCM2569547__46__1, G_MCM2574167__46__1, G_MCM2572348__46__1, G_MCM2575295__46__1, G_MCM2574782__46__1, G_MCM2575474__46__1